One subsystem of GCF_000154205.1_ASM15420v1_genomic (zimmmermann-kogadeeva-group/GEMsembler), a genome-scale metabolic model of an organism or community that the file does not name: 8 reactions and 2 genes.

1. ATP:thymidine 5'-phosphotransferase, EC 2.7.1.145, 2.7.1.21, 2.7.1.75
   ATP + Thymidine => H+ + ADP + dTMP  (cytosol)
   Genes: NZ_DS362245.1_16212_16790

2. TMDSf, EC 2.1.1.45
   5-10-Methylenetetrahydrofolate + dUMP + FMNH2 <=> H+ + FMN + Tetrahydrofolate + dTMP  (cytosol)
   Genes: NZ_DS362242.1_113013_113804

3. Cytidine aminohydrolase, EC 3.5.4.5, 3.5.4.14
   H+ + H2O + Cytidine => NH3 + Uridine  (cytosol)

4. Deoxycytidine aminohydrolase, EC 3.5.4.5, 3.5.4.14
   H+ + H2O + Deoxycytidine => NH3 + Deoxyuridine  (cytosol)

5. ATP:deoxyuridine 5'-phosphotransferase, EC 2.7.1.145, 2.7.1.21, 2.7.1.75
   ATP + Deoxyuridine => H+ + ADP + dUMP  (cytosol)
   Genes: NZ_DS362245.1_16212_16790

6. 5,10-Methylenetetrahydrofolate:dUMP C-methyltransferase, EC 2.1.1.45
   5-10-Methylenetetrahydrofolate + dUMP => Dihydrofolate + dTMP  (cytosol)
   Genes: NZ_DS362242.1_113013_113804

7. 5'-deoxy-5-fluorocytidine aminohydrolase, EC 3.5.4.5, 3.5.4.14
   H+ + H2O + 5'-Deoxy-5-fluorocytidine => NH3 + Doxifluridine  (cytosol)

8. ATP:5-fluorodeoxyuridine 5'-phosphotransferase, EC 2.7.1.145, 2.7.1.21, 2.7.1.75
   ATP + Floxuridine => ADP + 5-Fluorodeoxyuridine monophosphate  (cytosol)
   Genes: NZ_DS362245.1_16212_16790

Subsystem: pyrimidine deoxyribonucleosides salvage